One subsystem of EMBL GEMs Pseudoxanthomonas mexicana CCH9 G4, a genome-scale metabolic model of Pseudoxanthomonas mexicana CCH9 G4: 4 reactions and 3 genes.
The model file names no subsystems; reactions are grouped by the subsystem or pathway that their identifiers have in BiGG, VMH, KEGG or MetaCyc, so a group may be only a fragment of its pathway.

reaction | equation | compartment | EC | gene rule | PMID
Adenylate kinase (Inorganic triphosphate) | AMP + Inorganic triphosphate <-> ADP + Diphosphate | cytosol | 2.7.4.3 | WP_062357477.1 | -
CMP deaminase | CMP + H+ + H2O -> Ammonium + UMP | cytosol | 3.5.4.12 | WP_062352666.1 | -
Nicotinamide adenine dinucleotide phosphate cyclase | NADP+ -> NMN + 3',5'-cyclic adenosine monophosphate-2'-phosphate | cytosol | - | WP_062357132.1 | -
3',5'-cyclic adenylate-2'-phosphate 2'-phosphatase | H2O + 3',5'-cyclic adenosine monophosphate-2'-phosphate -> CAMP + H+ + Phosphate | cytosol | - | - | -

Subsystem: Nucleotide Metabolism